Lysine biosynthesis in Staphylococcus aureus subsp. aureus Mu50
Subsystem of Staphylococcus aureus subsp. aureus Mu50 (ModelSEED/ProjectNotebooks), a genome-scale metabolic model of Staphylococcus aureus subsp. aureus Mu50. It holds 10 reactions and 9 genes.
The model file names no subsystems; reactions are grouped by the subsystem or pathway that their identifiers have in BiGG, VMH, KEGG or MetaCyc, so a group may be only a fragment of its pathway.

1. rxn03012, EC 3.5.99.-
   L-2-Amino-6-oxopimelate → tetrahydrodipicolinate + H+ + H2O  (cytosol)
   Genes: none (spontaneous)

2. 2,3,4,5-Tetrahydrodipicolinate:NADP+ oxidoreductase, EC 1.3.1.26
   tetrahydrodipicolinate + NADP ⇌ NADPH + H+ + Dihydrodipicolinate  (cytosol)
   Genes: peg_1396

3. Acetyl-CoA:L-2,3,4,5-tetrahydrodipicolinate N2-acetyltransferase, EC 2.3.1.89
   tetrahydrodipicolinate + H2O + Acetyl-CoA ⇌ L-2-Acetamido-6-oxopimelate + CoA  (cytosol)
   Genes: peg_1397

4. Acetyl-L,L-diaminopimelate aminotransferase, EC 2.6.1.-
   N-acetyl-LL-2,6-diaminopimelate + 2-Oxoglutarate ⇌ L-Glutamate + L-2-Acetamido-6-oxopimelate  (cytosol)
   Genes: peg_1049

5. N-Succinyl-L-2,6-diaminoheptanedioate:2-ocoglytarate, EC 2.6.1.17
   N-Succinyl-L-2,6-diaminopimelate + 2-Oxoglutarate ⇌ L-Glutamate + N-Succinyl-L-2-amino-6-oxopimelate  (cytosol)
   Genes: peg_2560

6. N6-Acetyl-LL-2,6-diaminoheptanedioate amidohydrolase, EC 3.5.1.47
   N-acetyl-LL-2,6-diaminopimelate + H2O ⇌ Acetate + LL-2,6-Diaminopimelate  (cytosol)
   Genes: peg_1398

7. LL-2,6-Diaminoheptanedioate 2-epimerase, EC 5.1.1.7
   LL-2,6-Diaminopimelate ⇌ meso-2,6-Diaminopimelate  (cytosol)
   Genes: peg_1399

8. meso-2,6-Diaminoheptanedioate carboxy-lyase, EC 4.1.1.20
   H+ + meso-2,6-Diaminopimelate → CO2 + L-Lysine  (cytosol)
   Genes: peg_1400

9. UDP-N-acetylmuramoyl-L-alanyl-D-glutamate:meso-2,6-, EC 6.3.2.13
   UDP-N-acetylmuramoyl-L-alanyl-D-glutamate + meso-2,6-Diaminopimelate + ATP → UDP-N-acetylmuramoyl-L-alanyl-D-gamma-glutamyl-meso-2-6-diaminopimelate + H+ + ADP + Phosphate  (cytosol)
   Genes: peg_1018

10. UDP-N-acetylmuramoyl-L-alanyl-D-glutamyl-meso-2,6-, EC 6.3.2.10, 6.3.2.15
   UDP-N-acetylmuramoyl-L-alanyl-D-gamma-glutamyl-meso-2-6-diaminopimelate + Ala-Ala + ATP → H+ + UDP-N-acetylmuramoyl-L-alanyl-D-glutamyl-6-carboxy-L-lysyl-D-alanyl- D-alanine + ADP + Phosphate  (cytosol)
   Genes: peg_2082

Genes: peg_1400, peg_1396, peg_1397, peg_1049, peg_2560, peg_1398, peg_1399, peg_2082, peg_1018